Listeria innocua Clip11262 (ModelSEED/ProjectNotebooks): Porphyrin and chlorophyll metabolism
Organism: Listeria innocua Clip11262
45 reactions and 36 genes.
The model file names no subsystems; reactions are grouped by the subsystem or pathway that their identifiers have in BiGG, VMH, KEGG or MetaCyc, so a group may be only a fragment of its pathway.

reaction | equation | compartment | EC | gene rule | PMID
rxn04047: precorrin-3B C17-methyltransferase | S-Adenosyl-L-methionine + Cobalt-precorrin 3 ⇌ H+ + S-Adenosyl-homocysteine + Cobalt-precorrin 4 | cytosol | 2.1.1.131 | peg_1152 | -
rxn07587 | Cobalt-precorrin 5B + S-Adenosyl-L-methionine ⇌ H+ + S-Adenosyl-homocysteine + Cobalt-precorrin 6 | cytosol | 2.1.1.195 | peg_1147 | -
rxn07589 | Cobalt-precorrin 7 + S-Adenosyl-L-methionine ⇌ CO2 + S-Adenosyl-homocysteine + Cobalt-precorrin 8 | cytosol | 2.1.1.196 | peg_1149 | -
rxn07588 | Cobalt-precorrin 6B + S-Adenosyl-L-methionine ⇌ H+ + Cobalt-precorrin 7 + S-Adenosyl-homocysteine | cytosol | 2.1.1.-, 2.1.1.132 | peg_1148 | -
rxn04048: cobalt-precorrin-4 methyltransferase | Cobalt-precorrin 4 + S-Adenosyl-L-methionine ⇌ Cobalt-precorrin 5 + S-Adenosyl-homocysteine | cytosol | 2.1.1.133 | peg_1150 | -
rxn02775: S-Adenosyl-L-methionine:precorrin-4 C20-methyltransferase | H+ + S-Adenosyl-L-methionine + Precorrin 2 ⇌ S-Adenosyl-homocysteine + Precorrin 3A | cytosol | 2.1.1.130 | peg_1156 | -
rxn03491: S-Adenosyl-L-methionine:1-precorrin-6Y C5,15-methyltransferase | Precorrin 6B + 2 S-Adenosyl-L-methionine ⇌ 2 H+ + Precorrin 8 + CO2 + 2 S-Adenosyl-homocysteine | cytosol | 2.1.1.132 | peg_1149 and peg_1148 | -
rxn03514: S-adenosyl-L-methionine:precorrin-4 C11 methyltransferase | Precorrin 4 + S-Adenosyl-L-methionine ⇌ H+ + Precorrin 5 + S-Adenosyl-homocysteine | cytosol | 2.1.1.133 | peg_1150 | -
rxn03513: S-Adenosyl-L-methionine:precorrin-3B C17-methyltransferase | Precorrin 3B + S-Adenosyl-L-methionine ⇌ 2 H+ + Precorrin 4 + S-Adenosyl-homocysteine | cytosol | 2.1.1.131 | peg_1152 | -
rxn02287: S-Adenosyl-L-methionine:uroporphyrin-III C-methyltransferase | 2 S-Adenosyl-L-methionine + UroporphyrinogenIII ⇌ 2 H+ + 2 S-Adenosyl-homocysteine + Precorrin 2 | cytosol | 2.1.1.107 | peg_1154 | -
rxn02774: S-Adenosyl-L-methionine:uroporphyrin-III C-methyltransferase | NAD + Precorrin 2 ⇌ H+ + NADH + Sirohydrochlorin | cytosol | 1.3.1.76 | peg_1154 or peg_1095 | -
rxn04045: sirohydrochlorin cobalt-lyase | Co2+ + 2 H+ + Sirohydrochlorin ⇌ Cobalt-precorrin 2 | cytosol | 4.99.1.3 | peg_1155 | -
rxn03512: Precorrin 8X 11,12-methylmutase | H+ + Precorrin 8 ⇌ Hydrogenobyrinate | cytosol | 5.4.1.2, 5.4.99.61 | peg_1146 | -
rxn07586 | Cobalt-precorrin 5 + H2O ⇌ Cobalt-precorrin 5B + H+ + Acetaldehyde | cytosol | 3.7.1.12 | peg_1151 | -
rxn04052: precorrin-8X methylmutase | Cobalt-precorrin 8 ⇌ Cobyrinate | cytosol | 5.4.1.2, 5.4.99.60 | peg_1146 | -
rxn06979 | 2 L-Glutamine + Cobyrinate + 2 ATP + 2 H2O ⇌ 2 H+ + 2 ADP + Cob(II)yrinate diamide + 2 L-Glutamate + 2 Phosphate | cytosol | 6.3.5.11 | peg_1144 | -
rxn06937: L-Glutamate:tRNA(Glu) ligase (AMP-forming) | H+ + ATP + L-Glutamate + tRNA-Glu → PPi + AMP + L-Glutamyl-tRNA-Glu | cytosol | 6.1.1.17, 6.1.1.24 | peg_267 | -
rxn06591: L-glutamate-semialdehyde: NADP+ | H+ + NADPH + L-Glutamyl-tRNA-Glu ⇌ NADP + L-Glutamate1-semialdehyde + tRNA-Glu | cytosol | 1.2.1.70 | peg_1581 | -
rxn01629: (S)-4-Amino-5-oxopentanoate 4,5-aminomutase | 5-Aminolevulinate ⇌ L-Glutamate1-semialdehyde | cytosol | 5.4.3.8 | peg_1782 or peg_1577 | -
rxn03540: adenosylcobyric acid synthase (glutamine-hydrolysing) | 4 L-Glutamine + 4 ATP + Adenosyl cobyrinate diamide + 4 H2O ⇌ 4 H+ + 4 ADP + Adenosylcobyric acid + 4 L-Glutamate + 4 Phosphate | cytosol | 6.3.5.10 | peg_1161 | -
rxn05054: adenosylcobyric acid:(R)-1-aminopropan-2-ol ligase (ADP-forming) | ATP + 1-Aminopropan-2-ol + Adenosylcobyric acid ⇌ H+ + Adenosyl cobinamide + ADP + Phosphate | cytosol | 6.3.1.10 | peg_1145 | -
rxn05029: ATP:cobinamide Cobeta-adenosyltransferase | ATP + Cobinamide ⇌ Adenosyl cobinamide + Triphosphate | cytosol | 2.5.1.17 | peg_1162 or peg_1118 | -
rxn03535: ATP:cob(I)yrinic acid-a,c-diamide Cobeta-adenosyltransferase | ATP + Cob(I)yrinate diamide ⇌ Triphosphate + Adenosyl cobyrinate diamide | cytosol | 2.5.1.17 | peg_1162 or peg_1118 | -
rxn08194: cob(I)alamin adenosyltransferase | ATP + Cbl ⇌ Triphosphate + Calomide | cytosol | 2.5.1.17 | peg_1162 or peg_1118 | -
rxn03538: Adenosylcobalamin 5'-phosphate synthase | alpha-Ribazole + Adenosylcobinamide-GDP ⇌ Calomide + GMP | cytosol | 2.7.8.26 | peg_1102 | -
rxn03536: Adenosyl cobinamide kinase | Adenosyl cobinamide + ATP ⇌ Adenosyl cobinamide phosphate + H+ + ADP | cytosol | 2.7.1.156 | peg_1101 | -
rxn04384: adenosylcobyric acid:(R)-1-aminopropan-2-yl phosphate ligase | (R)-1-Aminopropan-2-yl phosphate + ATP + Adenosylcobyric acid ⇌ Adenosyl cobinamide phosphate + 2 H+ + ADP + Phosphate | cytosol | 6.3.1.10 | peg_1145 | -
rxn03537: Adenosyl cobinamide phosphate guanyltransferase | Adenosyl cobinamide phosphate + H+ + GTP ⇌ PPi + Adenosylcobinamide-GDP | cytosol | 2.7.7.62 | peg_1101 | -
rxn04413 | Adenosyl cobinamide + GTP ⇌ Adenosyl cobinamide phosphate + H+ + GDP | cytosol | 2.7.1.156 | peg_1101 | -
rxn04050: precorrin-6A reductase | H+ + Cobalt-precorrin 6 + NADPH ⇌ NADP + Cobalt-precorrin 6B | cytosol | 1.3.1.54 | peg_1153 | -
rxn02304: Protoporphyrinogen-IX:oxygen oxidoreductase | 3 O2 + 2 ProtoporphyrinogenIX ⇌ 6 H2O + 2 Protoporphyrin | cytosol | 1.3.3.4 | peg_877 | -
rxn00224: Protoporphyrin ferro-lyase | Fe2+ + Protoporphyrin ⇌ 2 H+ + Heme | cytosol | 4.99.1.1 | peg_2299 | -
rxn08707: Heme O synthase | Farnesyldiphosphate + Heme + H2O ⇌ hemeO + PPi | cytosol | 2.5.1.- | peg_2150 | -
rxn03492: precorrin-6Y:NADP+ oxidoreductase | NADP + Precorrin 6B ⇌ H+ + Precorrin 6A + NADPH | cytosol | 1.3.1.54 | peg_1153 | -
rxn04386 | L-Threonine → L-Threonine phosphate | cytosol | 2.7.1.-, 2.7.1.177 | peg_1124 | -
rxn04385: L-threonine-O-3-phosphate carboxy-lyase | H+ + L-Threonine phosphate → (R)-1-Aminopropan-2-yl phosphate + CO2 | cytosol | 4.1.1.81 | peg_1123 | -
rxn00029: 5-Aminolevulinate hydro-lyase(adding 5-aminolevulinate and | 2 5-Aminolevulinate → H+ + Porphobilinogen + 2 H2O | cytosol | 4.2.1.24 | peg_1578 | -
rxn00060: Porphobilinogen ammonia-lyase (polymerizing) | 4 Porphobilinogen + H2O → Hydroxymethylbilane + 4 NH3 | cytosol | 2.5.1.61, 4.3.1.8 | peg_1580 | -
rxn02264: Hydroxymethylbilane hydro-lyase(cyclizing) | Hydroxymethylbilane ⇌ UroporphyrinogenIII + H2O | cytosol | 4.2.1.75 | peg_1154 or peg_1579 | -
rxn02288: Uroporphyrinogen-III carboxy-lyase | 4 H+ + UroporphyrinogenIII ⇌ 4 CO2 + CoproporphyrinogenIII | cytosol | 4.1.1.37 | peg_2300 | -
rxn00056: Fe(II):oxygen oxidoreductase | 4 H+ + 4 Fe2+ + O2 ⇌ 4 fe3 + 2 H2O | cytosol | 1.16.3.1 | peg_932 | -
rxn02897: Nicotinate-nucleotide:dimethylbenzimidazole | Dimethylbenzimidazole + Nicotinate ribonucleotide ⇌ H+ + Niacin + alpha-Ribazole 5'-phosphate | cytosol | 2.4.2.21 | INITIAL | -
rxn03150: alpha-ribazole 5-phosphate phosphatase | alpha-Ribazole 5'-phosphate + H2O → H+ + alpha-Ribazole + Phosphate | cytosol | 3.1.3.73 | peg_1103 | -
rxn03384: Uroporphyrinogen I carboxy-lyase | 4 H+ + UroporphyrinogenI ⇌ 4 CO2 + CoproporphyrinogenI | cytosol | 4.1.1.37 | peg_2300 | -
rxn00074: NADH:cob(II)alamin oxidoreductase | H+ + NAD + 2 Cbl ⇌ NADH + 2 Vitamin B12r | cytosol | 1.16.1.4 | peg_1096 | -